One subsystem of 765963.4 (emmamglass/PATHGENN), a genome-scale metabolic model of Helicobacter pylori PeCan4: 4 reactions and 3 genes.
The model file names no subsystems; reactions are grouped by the subsystem or pathway that their identifiers have in BiGG, VMH, KEGG or MetaCyc, so a group may be only a fragment of its pathway.
Identifiers like elp:P12B_c3817 are KEGG genes, often of other species, which seem to stand in for this genome's matching genes.

reaction | equation | compartment | EC | gene rule | PMID
Maltose-6'-phosphate 6-phosphoglucohydrolase | maltose-6-phosphate + H2O <-> ALPHA-D-GLUCOSE + 6-O-phosphonato-alpha-D-glucopyranose | cytosol | 3.2.1.122 | elp:P12B_c3817 | -
Alpha,Alpha-Trehalose-6-Phosphate Phosphoglucohydrolase | Trehalose 6-phosphate + H2O <-> ALPHA-D-GLUCOSE + 6-O-phosphonato-alpha-D-glucopyranose | cytosol | 3.2.1.122 | elp:P12B_c3817 | -
UDP glucuronic epimerase | UDPglucuronate <-> UDPgalacturonate | cytosol | 5.1.3.6 | deo:CAY53_10930 | -
beta-D-Glucose 1-phosphate 1,6-phosphomutase | beta-D-Glucose 1-phosphate <-> beta-D-Glucose 6-phosphate | cytosol | 5.4.2.6 | dds:Ddes_2045 | -

Genes: elp:P12B_c3817, deo:CAY53_10930, dds:Ddes_2045

Subsystem: Starch and sucrose metabolism